Hyphomicrobium-nitrativorans (paromita98/RECONSTRUCTION-OF-GENOME-SCALE-METABOLIC-MODEL): itaconate degradation
Organism: Hyphomicrobium nitrativorans
7 reactions and 5 genes.

1. (3S)-citramalyl-CoA pyruvate-lyase (acetyl-CoA-forming) (rxn00177_c0), EC 4.1.3.25
   L-Citramalyl-CoA ⇌ Pyruvate + H+ + Acetyl-CoA  (cytosol)
   Genes: NC_022997_1_3287331_3288227

2. Succinate:CoA ligase (GDP-forming) (rxn00306_c0), EC 6.2.1.4
   CoA + GTP + Succinate → Phosphate + GDP + Succinyl-CoA  (cytosol)
   Genes: (NC_022997_1_3288383_3289540 or NC_022997_1_501510_502697) and (NC_022997_1_3289574_3290452 or NC_022997_1_502752_503645)

3. Succinate:CoA ligase (IDP-forming) (rxn00520_c0), EC 6.2.1.4
   CoA + Succinate + ITP → Phosphate + Succinyl-CoA + IDP  (cytosol)
   Genes: (NC_022997_1_3288383_3289540 or NC_022997_1_501510_502697) and (NC_022997_1_3289574_3290452 or NC_022997_1_502752_503645)

4. Itaconate:CoA ligase (IDP-forming) (rxn01733_c0), EC 6.2.1.4
   H+ + CoA + ITP + Itaconate ⇌ Phosphate + IDP + Itaconyl-CoA  (cytosol)
   Genes: (NC_022997_1_3288383_3289540 or NC_022997_1_501510_502697) and (NC_022997_1_3289574_3290452 or NC_022997_1_502752_503645)

5. Itaconate:CoA ligase (GDP-forming) (rxn01732_c0), EC 6.2.1.4
   H+ + CoA + GTP + Itaconate ⇌ Phosphate + GDP + Itaconyl-CoA  (cytosol)
   Genes: (NC_022997_1_3288383_3289540 or NC_022997_1_501510_502697) and (NC_022997_1_3289574_3290452 or NC_022997_1_502752_503645)

6. Citramalyl-CoA hydro-lyase (rxn01804_c0), EC 4.2.1.56
   Citramalyl-CoA ⇌ H2O + Itaconyl-CoA  (cytosol)

7. (3S)-citramalyl-CoA hydro-lyase (itaconyl-CoA-forming) (rxn01805_c0), EC 4.2.1.56
   L-Citramalyl-CoA ⇌ H2O + Itaconyl-CoA  (cytosol)